One subsystem of Gut microbiome atlas model msp_0854, a genome-scale metabolic model of [Clostridium] sp. CAG:349 (metagenomic species pangenome msp_0854): 9 reactions.
The model file names no subsystems; reactions are grouped by the subsystem or pathway that their identifiers have in BiGG, VMH, KEGG or MetaCyc, so a group may be only a fragment of its pathway.

1. ATP:pyruvate,orthophosphate phosphotransferase, EC 2.7.9.1
   PPi + AMP + Phosphoenolpyruvate → ATP + Phosphate + Pyruvate + H+  (cytosol)

2. (S)-Malate:NADP+ oxidoreductase(oxaloacetate-decarboxylating), EC 1.1.1.38, 1.1.1.39, 1.1.1.40, 4.1.1.3
   NAD + L-Malate ⇌ NADH + CO2 + Pyruvate  (cytosol)

3. (S)-Malate:NADP+ oxidoreductase(oxaloacetate-decarboxylating), EC 1.1.1.38, 1.1.1.39, 1.1.1.40, 4.1.1.3
   NADP + L-Malate ⇌ NADPH + CO2 + Pyruvate  (cytosol)

4. Oxaloacetate carboxy-lyase, EC 4.1.1.3
   Oxaloacetate + H+ → CO2 + Pyruvate  (cytosol)

5. Acetyl adenylate:CoA ligase (AMP-forming), EC 6.2.1.1
   CoA + Acetyl adenylate → AMP + Acetyl-CoA  (cytosol)

6. Acetate:CoA ligase (AMP-forming), EC 6.2.1.1
   PPi + Acetyl adenylate → ATP + Acetate + H+  (cytosol)

7. S-(2-Hydroxyacyl)glutathione hydrolase, EC 3.1.2.6
   H2O + (R)-S-Lactoylglutathione → GSH + H+ + D-Lactate  (cytosol)

8. NTP:pyruvate O2-phosphotransferase, EC 2.7.1.40
   Phosphoenolpyruvate + NDP → Pyruvate + NTP  (cytosol)

9. (R)-S-Lactoylglutathione methylglyoxal-lyase (isomerizing), EC 4.4.1.5
   (R)-S-Lactoylglutathione → GSH + 2-Oxopropanal  (cytosol)

Subsystem: Pyruvate metabolism